One subsystem of MDA_MB_435_Zielinski_2017_core (PhysiCelldFBA/dfba_sbml_models), a genome-scale metabolic model of Homo sapiens: 15 reactions and 14 genes.
The model file names no subsystems; reactions are grouped by the subsystem or pathway that their identifiers have in BiGG, VMH, KEGG or MetaCyc, so a group may be only a fragment of its pathway.

reaction | equation | compartment | EC | gene rule | PMID
C-4 sterol methyl oxidase (4,4-dimethylzymosterol) | 4,4-dimethylzymosterol + 3 H+ + 3 NADPH + 3 O2 => 4-Methylzymosterol intermediate 1 + 4 H2O + 3 NADP+ | endoplasmic reticulum | - | MSMO1 | -
C-3 sterol dehydrogenase (4-methylzymosterol) | 4-Methylzymosterol intermediate 1 + NADP+ => 4-Methylzymosterol intermediate 2 + CO2 + H+ + NADPH | endoplasmic reticulum | - | NSDHL | -
C-4 methyl sterol oxidase | 4-Methylzymosterol intermediate 2 + NADP+ + O2 => CO2 + H+ + NADPH + zymosterol intermediate 2 | endoplasmic reticulum | - | NSDHL | -
C-3 sterol keto reductase (zymosterol) | H+ + NADPH + zymosterol intermediate 2 => NADP+ + zymosterol | endoplasmic reticulum | - | HSD17B4 | -
3-beta-hydroxysteroid-delta(8),delta(7)-isomerase | zymosterol => Cholesta-7,24-dien-3beta-ol | endoplasmic reticulum | 5.3.3.5 | EBP | -
24-dehydrocholesterol reductase [Precursor] | Cholesta-7,24-dien-3beta-ol + FADH2 + H+ => FAD + 5alpha-Cholest-7-en-3beta-ol | endoplasmic reticulum | - | DHCR24 | -
Lathosterol oxidase | H+ + 5alpha-Cholest-7-en-3beta-ol + NADPH + O2 => 7-Dehydrocholesterol + 2 H2O + NADP+ | endoplasmic reticulum | 1.14.21.6 | SC5D | -
7-dehydrocholesterol reductase | 7-Dehydrocholesterol + H+ + NADPH => Cholesterol + NADP+ | endoplasmic reticulum | 1.3.1.21 | DHCR7 | -
sterol O-acyltransferase (acyl-Coenzyme A: cholesterol acyltransferase) 1 | R group 1 Coenzyme A homo sapiens + Cholesterol => CoA + cholesterol ester | endoplasmic reticulum | - | SOAT1 | -
dimethylallyltranstransferase | Dimethylallyl diphosphate + Isopentenyl diphosphate => Geranyl diphosphate + Diphosphate | peroxisome | 2.5.1.1 | FDPS | -
geranyltranstransferase | Geranyl diphosphate + Isopentenyl diphosphate => Farnesyl diphosphate + Diphosphate | peroxisome | 2.5.1.10 | FDPS | -
hydroxymethylglutaryl-CoA lyase | Hydroxymethylglutaryl-CoA => Acetoacetate + Acetyl-CoA | mitochondrion | 4.1.3.4 | HMGCL or HMGCLL1 | -
cytochrome P450 lanosterol 14-alpha-demethylase | 2 H+ + Lanosterol + 3 NADPH + 3 O2 => 4,4-dimethylcholesta-8,14,24-trienol + Formate + 4 H2O + 3 NADP+ | endoplasmic reticulum | - | CYP51A1 | -
Squalene synthase | 2 Farnesyl diphosphate + H+ + NADPH => NADP+ + 2 Diphosphate + Squalene | endoplasmic reticulum | 2.5.1.21 | FDFT1 | -
Squalene epoxidase, endoplasmic reticular (NADP) | H+ + NADPH + O2 + Squalene => (S)-Squalene-2,3-epoxide + H2O + NADP+ | endoplasmic reticulum | 1.14.13.132, 1.14.14.17, 1.14.99.7 | SQLE | -

Subsystem: Cholesterol metabolism